Pentose and glucuronate interconversions in Pseudomonas aeruginosa
Subsystem of Pseudomonas_aeruginosa_X78812_SEED_model (liaochen1988/Source_code_for_Pseudomonas_Metabolomics_Paper), a genome-scale metabolic model of Pseudomonas aeruginosa. It holds 7 reactions and 12 genes.
The model file names no subsystems; reactions are grouped by the subsystem or pathway that their identifiers have in BiGG, VMH, KEGG or MetaCyc, so a group may be only a fragment of its pathway.

reaction | equation | compartment | EC | gene rule | PMID
L Arabinose aldose ketose isomerase | L-Arabinose <=> L-Ribulose | cytosol_0 | 5.3.1.4 | fig|287.6638.peg.2581 or fig|287.6638.peg.2863 or fig|287.6638.peg.1475 or fig|287.6638.peg.5806 | -
D xylose aldose ketose isomerase | Xylose <=> D-Lyxulose | cytosol_0 | 5.3.1.5 | fig|287.6638.peg.5037 | -
ATP:D-xylulose 5-phosphotransferase | ATP + D-Lyxulose <=> ADP + H+ + D-Xylulose5-phosphate | cytosol_0 | 2.7.1.17 | fig|287.6638.peg.2746 | -
UTP:alpha-D-glucose-1-phosphate uridylyltransferase | UTP + Glucose-1-phosphate <=> PPi + UDP-glucose | cytosol_0 | 2.7.7.9 | fig|287.6638.peg.3112 | -
UDP glucose NAD 6 oxidoreductase | H2O + 2 NAD + UDP-glucose <=> 2 NADH + 3 H+ + UDPglucuronate | cytosol_0 | 1.1.1.22 | fig|287.6638.peg.3113 or fig|287.6638.peg.1467 | -
L-ribulose-5-phosphate 3-epimerase | L-ribulose-5-phosphate <=> L-Xylulose 5-phosphate | cytosol_0 | 5.-.-.-, 5.1.3.1, 5.1.3.22 | fig|287.6638.peg.1842 or fig|287.6638.peg.5774 | -
L xylulose 1 phosphate glycolaldehyde lyase glycerone phosphate forming | L-Xylulose 1-phosphate <=> Glycerone-phosphate + Glycolaldehyde | cytosol_0 | 4.1.2.19 | fig|287.6638.peg.1405 | -

Genes: fig|287.6638.peg.3113, fig|287.6638.peg.1467, fig|287.6638.peg.2746, fig|287.6638.peg.2581, fig|287.6638.peg.2863, fig|287.6638.peg.1475, fig|287.6638.peg.5806, fig|287.6638.peg.5037, fig|287.6638.peg.3112, fig|287.6638.peg.1842, fig|287.6638.peg.5774, fig|287.6638.peg.1405